Arginine and proline metabolism in Nocardia farcinica
Subsystem of KBase model GCF_001182745.1, a genome-scale metabolic model of Nocardia farcinica. It holds 22 reactions and 37 genes.
The model file names no subsystems; reactions are grouped by the subsystem or pathway that their identifiers have in BiGG, VMH, KEGG or MetaCyc, so a group may be only a fragment of its pathway.

reaction | equation | compartment | EC | gene rule | PMID
Spermidine acetyltransferase (N8) | Acetyl-CoA + Spermidine -> CoA + H+ + N8-Acetylspermidine | cytosol | 2.3.1.57 | AMO33_RS06650 | -
L-Arginine iminohydrolase | H2O + L-Arginine -> NH3 + Citrulline | cytosol | 3.5.3.6 | AMO33_RS24275 and AMO33_RS03865 | -
N2-Acetyl-L-ornithine:2-oxoglutarate aminotransferase | 2-Oxoglutarate + N-Acetylornithine <-> L-Glutamate + 2-Acetamido-5-oxopentanoate | cytosol | 2.6.1.11 | AMO33_RS10595 | -
ATP:L-glutamate 5-phosphotransferase | ATP + L-Glutamate <-> ADP + L-Glutamyl 5-phosphate | cytosol | 2.7.2.11 | AMO33_RS13455 | -
L-glutamate-5-semialdehyde:NADP+ 5-oxidoreductase (phosphorylating) | NADPH + H+ + L-Glutamyl 5-phosphate -> NADP + Phosphate + L-Glutamate5-semialdehyde | cytosol | 1.2.1.41 | AMO33_RS13380 | -
L-glutamate 5-semialdehyde dehydratase (spontaneous) | L-Glutamate5-semialdehyde -> H2O + H+ + 1-Pyrroline-5-carboxylate | cytosol | - | - | -
Proline dehydrogenase | FAD + L-Proline <-> FADH2 + 1-Pyrroline-5-carboxylate | cytosol | 1.5.99.8 | AMO33_RS08480 | -
L-Proline:NADP+ 5-oxidoreductase | NADP + L-Proline <-> NADPH + 2 H+ + 1-Pyrroline-5-carboxylate | cytosol | 1.5.1.2 | AMO33_RS22870 | -
L-Proline:NAD+ 5-oxidoreductase | NAD + L-Proline <-> NADH + 2 H+ + 1-Pyrroline-5-carboxylate | cytosol | 1.5.1.2 | AMO33_RS22870 | -
L-Glutamate 5-semialdehyde:NAD+ oxidoreductase | H2O + NAD + L-Glutamate5-semialdehyde -> NADH + L-Glutamate + 2 H+ | cytosol | 1.2.1.88, 1.5.1.12 | AMO33_RS25145 | -
Acetyl-CoA:L-glutamate N-acetyltransferase | Acetyl-CoA + L-Glutamate -> CoA + H+ + N-Acetyl-L-glutamate | cytosol | 2.3.1.1 | AMO33_RS10605 | -
N2-Acetyl-L-ornithine:L-glutamate N-acetyltransferase | L-Glutamate + N-Acetylornithine <-> Ornithine + N-Acetyl-L-glutamate | cytosol | 2.3.1.35 | AMO33_RS10605 | -
L-ornithine ammonia-lyase (cyclizing; L-proline-forming) | Ornithine -> NH3 + L-Proline | cytosol | 4.3.1.12 | AMO33_RS24515 | -
Carbamoyl-phosphate:L-ornithine carbamoyltransferase | Ornithine + Carbamoylphosphate -> Phosphate + H+ + Citrulline | cytosol | 2.1.3.3 | AMO33_RS10590 | -
L-ornithine carboxy-lyase (putrescine-forming) | Ornithine + H+ -> CO2 + Putrescine | cytosol | 4.1.1.17 | - | -
ATP:N-acetyl-L-glutamate 5-phosphotransferase | ATP + N-Acetyl-L-glutamate <-> ADP + n-acetylglutamyl-phosphate | cytosol | 2.7.2.8 | AMO33_RS10600 | -
N-acetyl-L-glutamate-5-semialdehyde:NADP+ 5-oxidoreductase (phosphrylating) | NADPH + H+ + n-acetylglutamyl-phosphate -> NADP + Phosphate + 2-Acetamido-5-oxopentanoate | cytosol | 1.2.1.38 | AMO33_RS10610 | -
4-Guanidinobutanamide amidohydrolase | H2O + 4-Guanidinobutanamide -> NH3 + 4-Guanidinobutanoate | cytosol | 3.5.1.4 | AMO33_RS25465 and AMO33_RS09870 and AMO33_RS16460 | -
trans-4-Hydroxy-L-proline:(acceptor) oxidoreductase | FAD + trans-4-Hydroxy-L-proline <-> FADH2 + 3-Hydroxy-L-1-pyrroline-5-carboxylate | cytosol | 1.5.-.- | AMO33_RS08480 | -
4-Aminobutyraldehyde:NAD+ oxidoreductase | H2O + NADP + 4-Aminobutanal -> NADPH + 2 H+ + GABA | cytosol | 1.2.1.3 | AMO33_RS12805 and AMO33_RS25555 and AMO33_RS21300 and AMO33_RS14230 and AMO33_RS02940 and AMO33_RS05290 and AMO33_RS18730 and AMO33_RS14150 and AMO33_RS06910 and AMO33_RS25960 and AMO33_RS26325 and AMO33_RS25560 and AMO33_RS03930 | -
4-aminobutanal:NAD+ 1-oxidoreductase | H2O + NAD + 4-Aminobutanal -> NADH + 2 H+ + GABA | cytosol | 1.2.1.-, 1.2.1.19, 1.2.1.3 | AMO33_RS12805 and AMO33_RS25555 and AMO33_RS21300 and AMO33_RS02940 and AMO33_RS14230 and AMO33_RS05290 and AMO33_RS18730 and AMO33_RS06910 and AMO33_RS14150 and AMO33_RS25560 and AMO33_RS26325 and AMO33_RS25960 and AMO33_RS03930 | -
Urea-1-carboxylate amidohydrolase | H2O + 3 H+ + Allophanate -> 2 CO2 + 2 NH3 | cytosol | 3.5.1.54 | AMO33_RS09145 or (AMO33_RS20445 and AMO33_RS01545 and AMO33_RS01530 and AMO33_RS20440 and AMO33_RS01535 and AMO33_RS01540) | -

Genes: AMO33_RS13455, AMO33_RS10605, AMO33_RS06650, AMO33_RS24275, AMO33_RS03865, AMO33_RS24515, AMO33_RS08480, AMO33_RS10595, AMO33_RS25465, AMO33_RS09870, AMO33_RS16460, AMO33_RS10600, AMO33_RS22870, AMO33_RS12805, AMO33_RS25555, AMO33_RS21300, AMO33_RS14230, AMO33_RS02940, AMO33_RS05290, AMO33_RS18730, AMO33_RS14150, AMO33_RS06910, AMO33_RS25960, AMO33_RS26325, AMO33_RS25560, AMO33_RS03930, AMO33_RS13380, AMO33_RS10610, AMO33_RS25145, AMO33_RS09145, AMO33_RS20445, AMO33_RS01545, AMO33_RS01530, AMO33_RS20440, AMO33_RS01535, AMO33_RS01540, AMO33_RS10590